De Novo Triacylglycerol Biosynthesis TG(18:3(9Z,12Z,15Z)/20:4(8Z,11Z,14Z,17Z)/22:5(4Z,7Z,10Z,13Z,16Z)) (SMP0075951, PW076967)

Organism: Bos taurus
Category: Metabolic

Description:
A triglyceride (TG, triacylglycerol, TAG, or triacylglyceride) is an ester derived from glycerol and three fatty acids. Triglycerides are the main constituents of body fat in humans and other animals, as well as vegetable fat. They are also present in the blood to enable the bidirectional transference of adipose fat and blood glucose from the liver, and are a major component of human skin oils (Wikipedia). De novo biosynthesis of triglycerides is also known as the phosphatidic acid pathway, and it is mainly associated with the liver and adipose tissue. All membrane-localized enzymes are coloured dark green in the image. First, dihydroxyacetone phosphate (or glycerone phosphate) from glycolysis is used by the cytosolic enzyme glycerol-3-phosphate dehydrogenase [NAD(+)] to synthesize sn-glycerol 3-phosphate. Second, the mitochondrial outer membrane enzyme glycerol-3-phosphate acyltransferase esterifies an acyl-group to the sn-1 position of sn-glycerol 3-phosphate to form 1-acyl-sn-glycerol 3-phosphate (lysophosphatidic acid or LPA). The next three steps are localized to the endoplasmic reticulum membrane. The enzyme 1-acyl-sn-glycerol-3-phosphate acyltransferase converts LPA into phosphatidic acid (1,2-diacyl-sn-glycerol 3-phosphate) by esterifying an acyl-group to the sn-2 position of the glycerol backbone. Next, magnesium-dependent phosphatidate phosphatase catalyzes the conversion of phosphatidic acid into diacylglycerol. Last, the enzyme diacylglycerol O-acyltransferase synthesizes triacylglycerol from diacylglycerol and a fatty acyl-CoA.

Steps:
1. NADH + Dihydroxyacetone phosphate + Hydrogen Ion => NAD + Glycerol 3-phosphate; catalysed by Glycerol-3-phosphate dehydrogenase [NAD(+)], cytoplasmic (GPD1)
2. alpha-Linolenoyl-CoA + Glycerol 3-phosphate => Coenzyme A + LPA(18:3(9Z,12Z,15Z)/0:0); catalysed by Dihydroxyacetone phosphate acyltransferase (GNPAT)
3. Transport: LPA(18:3(9Z,12Z,15Z)/0:0) [Mitochondrial Outer Membrane] => LPA(18:3(9Z,12Z,15Z)/0:0) [Endoplasmic Reticulum Membrane]
4. LPA(18:3(9Z,12Z,15Z)/0:0) + Eicosatetraenoyl-CoA => Coenzyme A + PA(18:3(9Z,12Z,15Z)/20:4(8Z,11Z,14Z,17Z)); catalysed by 1-acyl-sn-glycerol-3-phosphate acyltransferase alpha (AGPAT1)
5. Water + PA(18:3(9Z,12Z,15Z)/20:4(8Z,11Z,14Z,17Z)) => DG(18:3(9Z,12Z,15Z)/20:4(8Z,11Z,14Z,17Z)/0:0) + Phosphate; catalysed by Lipin 1 (LPIN1)
6. DG(18:3(9Z,12Z,15Z)/20:4(8Z,11Z,14Z,17Z)/0:0) + Osbondoyl-CoA => Coenzyme A + TG(18:3(9Z,12Z,15Z)/20:4(8Z,11Z,14Z,17Z)/22:5(4Z,7Z,10Z,13Z,16Z)); catalysed by Diacylglycerol O-acyltransferase 1 (DGAT1)

Linked pathways:
Glycolysis via Dihydroxyacetone phosphate

Proteins:
Glycerol-3-phosphate dehydrogenase [NAD(+)], cytoplasmic (GPD1, Q5EA88); Dihydroxyacetone phosphate acyltransferase (GNPAT, A4IF87); Lipin 1 (LPIN1, E1BPE8); Diacylglycerol O-acyltransferase 1 (DGAT1, Q8MK44); 1-acyl-sn-glycerol-3-phosphate acyltransferase alpha (AGPAT1, Q95JH2)

Metabolites:
Coenzyme A; DG(18:3(9Z,12Z,15Z)/20:4(8Z,11Z,14Z,17Z)/0:0); Dihydroxyacetone phosphate; Eicosatetraenoyl-CoA; Glycerol 3-phosphate; Hydrogen Ion; LPA(18:3(9Z,12Z,15Z)/0:0); NAD; NADH; Osbondoyl-CoA; PA(18:3(9Z,12Z,15Z)/20:4(8Z,11Z,14Z,17Z)); Phosphate; TG(18:3(9Z,12Z,15Z)/20:4(8Z,11Z,14Z,17Z)/22:5(4Z,7Z,10Z,13Z,16Z)); Water; alpha-Linolenoyl-CoA